gamma-resorcylate degradation II in an organism or community that the file does not name
Subsystem of filtered-Reactions.tbl (DriesClose/Validation-PaRMMoSaHN), a genome-scale metabolic model of an organism or community that the file does not name. It holds 3 reactions and 1 gene.

- H+ + NADH + Maleylacetate → NAD + 3-Oxoadipate in the cytosol. 3-oxoadipate:NAD+ oxidoreductase (EC 1.3.1.32), encoded by OCPOBL_13455.
- H+ + NADPH + Maleylacetate → NADP + 3-Oxoadipate in the cytosol. 3-oxoadipate:NADP+ oxidoreductase (EC 1.3.1.32), encoded by OCPOBL_13455.
- H+ + NADH + 5-Methylmaleylacetate → NAD + 2-Methyl-3-oxoadipate in the cytosol. maleylacetate reductase (EC 1.3.1.32), encoded by OCPOBL_13455.